# Cardiolipin Biosynthesis CL(a-13:0/a-13:0/i-22:0/25:0) (SMP0541868)

Organism: Bos taurus
Category: Metabolite Pathway / Metabolic
Propagated by homology from SMP0356447

## Reactions among these elements
1. Dihydroxyacetone phosphate + NADH => Glycerol 3-phosphate + NAD; catalysed by Glycerol-3-phosphate dehydrogenase [NAD(+)], cytoplasmic (GPD1)
2. Anteisotridecanoyl-CoA + Glycerol 3-phosphate => Coenzyme A + LysoPA(a-13:0/0:0); catalysed by Glycerol-3-phosphate acyltransferase
3. LysoPA(a-13:0/0:0) + Anteisotridecanoyl-CoA => PA(a-13:0/a-13:0) + Coenzyme A; catalysed by 1-Acyl-sn-glycerol-3-phosphate acyltransferase epsilon
4. Cytidine triphosphate + PA(a-13:0/a-13:0) => Pyrophosphate + CDP-DG(a-13:0/a-13:0); catalysed by Phosphatidate cytidylyltransferase 2
5. CDP-DG(a-13:0/a-13:0) + Glycerol 3-phosphate => PGP(a-13:0/a-13:0) + Cytidine monophosphate; catalysed by CDP-diacylglycerol--glycerol-3-phosphate 3-phosphatidyltransferase, mitochondrial

## Proteins
Glycerol-3-phosphate dehydrogenase [NAD(+)], cytoplasmic (GPD1, Q5EA88); Glycerol-3-phosphate dehydrogenase [NAD(+)], cytoplasmic (GPD1, Q2HJE6); Phosphatidate cytidylyltransferase 2 (CDS2, A0JNC1); CDP-diacylglycerol--glycerol-3-phosphate 3-phosphatidyltransferase, mitochondrial (PGS1, Q2KJ28); Glycerol-3-phosphate acyltransferase; 1-Acyl-sn-glycerol-3-phosphate acyltransferase epsilon; Phosphatidylglycerophosphatase and protein-tyrosine phosphatase 1; Cardiolipin synthase

## Genes in the diagram
GPAM, AGPAT4, PTPMT1, CRLS1

## Metabolites
Anteisotridecanoyl-CoA; CDP-DG(a-13:0/a-13:0); Coenzyme A; Cytidine monophosphate; Cytidine triphosphate; Dihydroxyacetone phosphate; Glycerol 3-phosphate; Hydrogen Ion; LysoPA(a-13:0/0:0); NAD; NADH; PA(a-13:0/a-13:0); PG(16:0/16:0); PGP(a-13:0/a-13:0); Phosphate; Pyrophosphate; Water

## Description
Cardiolipin (CL) is an important component of the inner mitochondrial membrane where it constitutes about 20% of the total lipid composition. It is essential for the optimal function of numerous enzymes that are involved in mitochondrial energy metabolism (Wikipedia). Cardiolipin biosynthesis occurs mainly in the mitochondria, but there also exists an alternative synthesis route for CDP-diacylglycerol that takes place in the endoplasmic reticulum. This second route may supplement this pathway. All membrane-localized enzymes are coloured dark green in the image. First, dihydroxyacetone phosphate (or glycerone phosphate) from glycolysis is used by the cytosolic enzyme glycerol-3-phosphate dehydrogenase [NAD(+)] to synthesize sn-glycerol 3-phosphate. Second, the mitochondrial outer membrane enzyme glycerol-3-phosphate acyltransferase esterifies an acyl-group to the sn-1 position of sn-glycerol 3-phosphate to form 1-acyl-sn-glycerol 3-phosphate (lysophosphatidic acid or LPA). Third, the enzyme 1-acyl-sn-glycerol-3-phosphate acyltransferase converts LPA into phosphatidic acid (PA or 1,2-diacyl-sn-glycerol 3-phosphate) by esterifying an acyl-group to the sn-2 position of the glycerol backbone. PA is then transferred to the inner mitochondrial membrane to continue cardiolipin synthesis. Fourth, magnesium-dependent phosphatidate cytidylyltransferase catalyzes the conversion of PA into CDP-diacylglycerol. Fifth, CDP-diacylglycerol--glycerol-3-phosphate 3-phosphatidyltransferase synthesizes phosphatidylglycerophosphate (PGP). Sixth, phosphatidylglycerophosphatase and protein-tyrosine phosphatase dephosphorylates PGP to form phosphatidylglycerol (PG). Last, cardiolipin synthase catalyzes the synthesis of cardiolipin by transferring a phosphatidyl group from a second CDP-diacylglycerol to PG. It requires a divalent metal cation cofactor.

## References
PMID 16305752, PMID 16276094, PMID 19393038